One subsystem of Generated by homology with MetaCyc database (JunGeng/Microbiota-D3), a genome-scale metabolic model of Veillonella parvula DSM 2008: 4 reactions and 3 genes.

reaction | equation | compartment | EC | gene rule | PMID
dUDP kinase | ATP + dUDP => ADP + dUTP | system | 2.7.4.6 | ndk [WP_012864345.1] | -
dTDP kinase | ATP + dTDP => ADP + dTTP | system | 2.7.4.6 | CKV63_RS07575 [WP_004695145.1] or ndk [WP_012864345.1] | -
CDP reductase | CDP + Red-Thioredoxin => dCDP + Ox-Thioredoxin + H2O | system | 1.17.4.1 | CKV63_RS08275 [WP_012864842.1] | -
dCDP kinase | ATP + dCDP => ADP + dCTP | system | 2.7.4.6 | CKV63_RS07575 [WP_004695145.1] or ndk [WP_012864345.1] | -

Subsystem: pyrimidine deoxyribonucleotides de novo biosynthesis III